Cardiolipin Biosynthesis CL(i-12:0/i-22:0/i-20:0/a-25:0)[rac] (SMP0490739)

Organism: Homo sapiens
Category: Metabolite Pathway / Metabolic

Description
Cardiolipin (CL) is an important component of the inner mitochondrial membrane where it constitutes about 20% of the total lipid composition. It is essential for the optimal function of numerous enzymes that are involved in mitochondrial energy metabolism (Wikipedia). Cardiolipin biosynthesis occurs mainly in the mitochondria, but there also exists an alternative synthesis route for CDP-diacylglycerol that takes place in the endoplasmic reticulum. This second route may supplement this pathway. All membrane-localized enzymes are coloured dark green in the image. First, dihydroxyacetone phosphate (or glycerone phosphate) from glycolysis is used by the cytosolic enzyme glycerol-3-phosphate dehydrogenase [NAD(+)] to synthesize sn-glycerol 3-phosphate. Second, the mitochondrial outer membrane enzyme glycerol-3-phosphate acyltransferase esterifies an acyl-group to the sn-1 position of sn-glycerol 3-phosphate to form 1-acyl-sn-glycerol 3-phosphate (lysophosphatidic acid or LPA). Third, the enzyme 1-acyl-sn-glycerol-3-phosphate acyltransferase converts LPA into phosphatidic acid (PA or 1,2-diacyl-sn-glycerol 3-phosphate) by esterifying an acyl-group to the sn-2 position of the glycerol backbone. PA is then transferred to the inner mitochondrial membrane to continue cardiolipin synthesis. Fourth, magnesium-dependent phosphatidate cytidylyltransferase catalyzes the conversion of PA into CDP-diacylglycerol. Fifth, CDP-diacylglycerol--glycerol-3-phosphate 3-phosphatidyltransferase synthesizes phosphatidylglycerophosphate (PGP). Sixth, phosphatidylglycerophosphatase and protein-tyrosine phosphatase dephosphorylates PGP to form phosphatidylglycerol (PG). Last, cardiolipin synthase catalyzes the synthesis of cardiolipin by transferring a phosphatidyl group from a second CDP-diacylglycerol to PG. It requires a divalent metal cation cofactor.

Reactions among these elements
1. Dihydroxyacetone phosphate + NADH => Glycerol 3-phosphate + NAD; catalyst: Glycerol-3-phosphate dehydrogenase [NAD(+)], cytoplasmic (GPD1)
2. Isododecanoyl-CoA + Glycerol 3-phosphate => Coenzyme A + LysoPA(i-12:0/0:0); catalyst: Glycerol-3-phosphate acyltransferase (GPAM)
3. LysoPA(i-12:0/0:0) + Isodocosanoyl-CoA => PA(i-12:0/i-22:0) + Coenzyme A; catalyst: 1-Acyl-sn-glycerol-3-phosphate acyltransferase epsilon (AGPAT5)
4. Cytidine triphosphate + PA(i-12:0/i-22:0) => Pyrophosphate + CDP-DG(i-12:0/i-22:0); catalyst: Phosphatidate cytidylyltransferase 2 (CDS2)
5. CDP-DG(i-12:0/i-22:0) + Glycerol 3-phosphate => PGP(i-12:0/i-22:0) + Cytidine monophosphate; catalyst: CDP-diacylglycerol--glycerol-3-phosphate 3-phosphatidyltransferase, mitochondrial (PGS1)

Proteins
Glycerol-3-phosphate dehydrogenase [NAD(+)], cytoplasmic (GPD1, P21695); 1-Acyl-sn-glycerol-3-phosphate acyltransferase epsilon (AGPAT5, Q9NUQ2); Phosphatidate cytidylyltransferase 2 (CDS2, O95674); CDP-diacylglycerol--glycerol-3-phosphate 3-phosphatidyltransferase, mitochondrial (PGS1, Q32NB8); Phosphatidylglycerophosphatase and protein-tyrosine phosphatase 1 (PTPMT1, Q8WUK0); Cardiolipin synthase (CRLS1, Q9UJA2); Glycerol-3-phosphate acyltransferase

Genes in the diagram
GPAM

Metabolites
CDP-DG(i-12:0/i-22:0); CDP-DG(i-20:0/a-25:0); Coenzyme A; Cytidine monophosphate; Cytidine triphosphate; Dihydroxyacetone phosphate; Glycerol 3-phosphate; Hydrogen Ion; Isodocosanoyl-CoA; Isododecanoyl-CoA; LysoPA(i-12:0/0:0); NAD; NADH; PA(i-12:0/i-22:0); PG(16:0/16:0); PGP(i-12:0/i-22:0); Phosphate; Pyrophosphate; Water

References
PMID 16678169, PMID 21173190, PMID 22409430, PMID 16460752, PMID 24549054, PMID 7772607, PMID 14702039, PMID 17974005